Exchange and demand reactions in an organism or community that the file does not name
Subsystem of SRR9275512.asm1 (Gibbons-Lab/2021_microbiome_course_data), a genome-scale metabolic model of an organism or community that the file does not name. It holds 248 reactions.

Boundary reactions, cytosol, leaves the system: 2-Octaprenyl-6-hydroxyphenol; P-Cresol; Lipoate (protein bound); (2R,4S)-2-methyl-2,3,3,4-tetrahydroxytetrahydrofuran.
Boundary reactions, extracellular space, both ways: (R)-Propane-1,2-diol; (S)-Propane-1,2-diol; 1,4-alpha-D-glucan; 2,5-diketo-D-gluconate; 2 Hydroxymethyl phenol; N 2 methyl 3 5 dinitrophenyl 4 methyl 3 5 dinitroaniline; 2 methylpropanoic acid; 2-Phosphoglycolate; 3,4-Dihydroxybenzoate; N N bis 3 5 dinitrotolyl amine; 3 AMP; 3 CMP; Guanosine 3 phosphate; 3 methylbutanoic acid; 3 UMP; 4-Aminobutanoate; 4-Amino-5-hydroxymethyl-2-methylpyrimidine; 4-Hydroxy-benzyl alcohol; 4-Hydroxybenzoate; Trans 4 Hydroxy L proline; 5-Dehydro-D-gluconate; 5'-deoxyribose; 5-Methylthio-5-deoxy-D-ribulose 1-phosphate; L-alanine-L-glutamate; Alpha L Arabinan; L-Cysteate; 3 Hydroxy 4Z decenic acid; 3 hydroxyoctanoic acid; D-Arabitol; L Arabinitol; Acetoacetate; Acetaldehyde; N-Acetyl-D-glucosamine; N-Acetyl-D-mannosamine; N-Acetylneuraminate; R Acetoin; Acetamide; Adenine; 2-Oxoglutarate; Beta-Alanine; Ala L asp L; Ala L glu L; D-Alanine; L-Alanine; D-Alanyl-D-alanine; AMP; N-Acetyl-D-glucosamine(anhydrous)N-Acetylmuramic acid; L-Arabinose; Alpha-L-Arabinan (3 subunits); Arbutin; L-Arginine; L-Ascorbate; L-Asparagine; L-Aspartate; Biotin; Benzoate; Calcium; L-Carnosine; Cellobiose; Cys Gly; Choline; Choline sulfate; N,N'-diacetylchitobiose; Citrate; Chloride; CMP; CO2; Carbon monoxide; Coenzyme A; Co2+; Creatine cytosol; L-Carnitine; Cytosine; Copper; L-Cysteine; Deoxycytidine; Dextrin; Deoxyribose; 1-deoxy-D-xylulose; Enterochelin; Ethanolamine; Fe2+; Iron (Fe3+); Fe(III)dicitrate; Ferrypyoverdine P putida KT2440 specific; Fe-enterobactin; Folate; D-Fructose; L-fuculose; D-Glucose 1-phosphate; Sn-Glycero-3-phosphocholine; Sn-Glycero-3-phosphoethanolamine; Glycerophosphoglycerol; Sn-Glycero-3-phospho-1-inositol; Glycerophosphoserine; Beta D-Galactose; D-Galactose; Galactomannan(n=4 repeat units mannose, alpha-1,4 man); Galactomannan(n=6 repeat units mannose, alpha-1,4 man); Galactitol; D-Glucosamine; Glycolaldehyde; D-Glucose; Alpha D-glucose; Glucomannan (n=4 repeat units, glc beta-1,4 man); Glucomannan (n=6 repeat units, glc beta-1,4 man); D Gluconate; D-Gluconate; D-Glucarate; L-Glutamine; L-Glutamate; Beta-1,3/1,4-glucan (Barley, n=4, Glc beta1->3,4 Glc); Beta-1,3/1,4-glucan (Barley, n=6, Glc beta1->3,4 Glc); Glutarate; Gly asn L; Gly asp L; Glycine; Gly glu L; Gly pro L C7H12N2O3; D-Glyceraldehyde; Glycine betaine; Glycerol 2-phosphate; Glycerol 3-phosphate; Glycerol; Glycolate; GMP; Guanosine; Reduced glutathione; Guanine; H2O; Hydrogen sulfide; H+; L-Histidine; Hydroquinone; Hexanoate (n-C6:0); Hypoxanthine; Isobutanol; L-Idonate; L-Isoleucine; Myo-Inositol; Iron bound extracellular staphyloferrin A; Iron bound extracellular staphyloferrin B; Potassium; Lactose; L-Leucine; Lipoate; Laminaribiose; L-Lysine; D-Malate; Maltose.
Boundary reactions, extracellular space, both ways: Maltoheptaose; Maltohexaose; Maltotriose; Maltotetraose; D-Mannose; Mannobiose (beta-1,4); Mannotriose (beta-1,4); Mannotetraose; Melibiose; Methanol; Met L ala L C8H16N2O3S; D-Methionine; L-Methionine; L methionine R oxide; L Methionine S oxide; L-methionine-R-sulfoxide; L-Methionine Sulfoxide; Magnesium; S-Methyl-L-methionine; Manganese; D-Mannitol; Molybdate; Methanesulfonate; Ammonium; Nitrite; Nitrate; O2; Octadecenoate (n-C18:1); Ornithine; Oxalate; Phenylacetaldehyde; Phenylethyl alcohol; Phenethylamine; L-Phenylalanine; Protoheme; Phosphate; Propionate (n-C3:0); Propanoyl phosphate; Diphosphate; Phosphonate; L-Proline; Proline-histidine-glutamine tripeptide; O-Phospho-L-serine; Putrescine; Pyoverdine P putida specific; Alpha-D-Ribose 5-phosphate; Raffinose; Ribitol; D-Ribose; Riboflavin C17H20N4O6; L-Rhamnose; Sulfur; Salmochelin-S4; Salmochelin-S4-Fe-III; Salicin; D-Sorbitol; Selenate; D-Serine; L-Serine; Serine-glutamine-glycine tripeptide; Shikimate; Selenite; Sulfate; Spermidine; Starch; Staphyloferrin A; Staphyloferrin B; Succinate; Sucrose; L-tartrate; Taurine; Thiamin; L-Threonine; L-Threonine O-3-phosphate; 2 4 6 Trinitrotoluene; Trehalose; L-Tryptophan; Thiosulfate; Trithionate; L-Tyrosine; Undecaprenyl diphosphate; Undecaprenyl phosphate; UMP; Uracil; Urate; Urea; Uridine; L-Valine; Xanthine; Xylotriose; D-Xylose; Xylan (4 backbone units, 1 glcur side chain); Xylobiose; Zinc.